One subsystem of Path2Models BMID000000140812, a genome-scale metabolic model of Tsukamurella paurometabola (strain ATCC 8368 / DSM 20162 / JCM 10117 / NBRC 16120 / NCTC 13040): 2 reactions and 1 gene.
The model assigns no subsystems; reactions are grouped by the KEGG pathway of their KEGG reaction, so a group may be only a fragment of its pathway. Arrows are two-way because the pipeline did not curate directions.

reaction | equation | compartment | EC | gene rule | PMID
farnesyl-diphosphate:farnesyl-diphosphate farnesyltransferase | 2 Farnesyl diphosphate ⇌ diphosphate(3-) + presqualene diphosphate | intracellular | 2.5.1.-, 2.5.1.103, 2.5.1.21, 2.5.1.96 | MetaCyc_GI2W_476_MONOMER | -
presqualene-diphosphate diphosphate-lyase (reducing, squalene-forming) | H(+) + presqualene diphosphate + NADPH ⇌ diphosphate(3-) + squalene + NADP(+) | intracellular | 1.3.1.-, 1.3.1.96, 2.5.1.21 | MetaCyc_GI2W_476_MONOMER | -

Subsystem: Steroid biosynthesis